AGORA2 Pseudomonas stutzeri T13: Vitamin B12 metabolism
Organism: Pseudomonas stutzeri T13
19 reactions and 22 genes.
Reactions are grouped by the subsystem they have in other AGORA2 strains.

reaction | equation | compartment | EC | gene rule | PMID
Cobinamide adenyltransferase | ATP + Cobinamide + H+ <-> Adenosyl cobinamide + triphosphate(5-) | cytoplasm | 2.5.1.17 | B319_RS0118340 | -
Adenosyl cobinamide kinase | Adenosyl cobinamide + ATP -> Adenosyl cobinamide phosphate + ADP + H+ | cytoplasm | 2.7.1.156 | B319_RS0118305 | -
Adenosyl cobinamide phosphate guanyltransferase | Adenosyl cobinamide phosphate + GTP + H+ -> Adenosine-GDP-cobinamide + Diphosphate | cytoplasm | 2.7.1.156 | 1210443.6.3548_35.peg | -
Adenosylcobalamin 5-phosphate synthase | Adenosine-GDP-cobinamide + N1-(alpha-D-ribosyl)-5,6-dimethylbenzimidazole -> Adenosylcobalamin + GMP + H+ | cytoplasm | 3.1.3.73 | 1210443.6.3544_38.peg or 1210443.6.3545_38.peg | -
Adenosyl cobinamide kinase (GTP) | Adenosyl cobinamide + GTP -> Adenosyl cobinamide phosphate + GDP + H+ | cytoplasm | 2.7.1.156 | B319_RS0118305 | -
Oxygen Independent coproporphyrinogen-III oxidase | 2 S-Adenosyl-L-methionine + Coproporphyrinogen III -> 2 CO2 + 2 5-Deoxyadenosine + 2 L-methionine + Protoporphyrinogen IX | cytoplasm | 1.3.99.22 | B319_RS0122050 or B319_RS0108540 or B319_RS0109620 | -
protoporphyrinogen oxidase (anaerobic) | 3 Fumarate + Protoporphyrinogen IX -> Protoporphyrin + 3 Succinate | cytoplasm | 1.3.3.4 | - | -
Cob(II)yrinate a,c-diamide synthase (glutamine-hydrolysing) | 2 ATP + Cobyrinate + 2 L-glutamine + H2O -> 2 ADP + Cob(II)yrinate a,c diamide + 2 L-glutamate + H+ + Diphosphate | cytoplasm | 6.3.1.- | 1210443.6.3554_28.peg | -
cob(II)yrinic acid a,c-diamide reductase | 2 Cob(II)yrinate a,c diamide + NADH -> 2 Cob(I)yrinate a,c diamide + H+ + NAD+ | cytoplasm | 1.16.8.1 | B319_RS0118330 | -
cob(I)yrinic acid a,c-diamide adenosyltransferase | ATP + Cob(I)yrinate a,c diamide + H+ -> Adenosyl cobyrinate diamide + triphosphate(5-) | cytoplasm | 2.5.1.17 | 1210443.6.3027_30.peg or 1210443.6.3555_29.peg | -
adenosylcobyric acid synthase (glutamine-hydrolysing) | Adenosyl cobyrinate diamide + 4 ATP + 4 L-glutamine + 4 H2O -> adenosyl-cobyric acid + 4 ADP + 4 L-glutamate + 4 H+ + 4 phosphate | cytoplasm | 6.3.5.10 | 1210443.6.3549.peg | -
adenosylcobinamide-phosphate synthase | adenosyl-cobyric acid + D-1-Aminopropan-2-ol O-phosphate + ATP -> Adenosyl cobinamide phosphate + ADP + H+ + phosphate | cytoplasm | 6.3.1.10 | 1210443.6.3551_33.peg | -
Hydrogenobyrinate  <=> Hydrogenobyrinate a,c diamide | 2 ATP + 2 L-glutamine + H2O + Hydrogenobyrinate -> 2 ADP + 2 L-glutamate + H+ + Hydrogenobyrinate a,c diamide + Diphosphate | cytoplasm | 6.3.5.9, 6.3.5.11 | 1210443.6.3554_28.peg | -
alpha-ribazole 5-phosphate phosphatase | N1-(5-Phospho-alpha-D-ribosyl)-5,6-dimethylbenzimidazole + H2O -> phosphate + N1-(alpha-D-ribosyl)-5,6-dimethylbenzimidazole | cytoplasm | 3.1.3.- | B319_RS0118295 | -
threonine-phosphate decarboxylase | H+ + L-Threonine O-3-phosphate -> D-1-Aminopropan-2-ol O-phosphate + CO2 | cytoplasm | 4.1.1.81 | 1210443.6.3550.peg | -
S adenosyl L methionine uroporphyrinogen III C methyltransferase | S-Adenosyl-L-methionine + Uroporphyrinogen III <-> S-Adenosyl-L-homocysteine + H+ + Precorrin 1 | cytoplasm | - | B319_RS0116635 or B319_RS0107830 or B319_RS0105885 | -
S adenosyl L methionine precorrin 1 C methyltransferase | S-Adenosyl-L-methionine + Precorrin 1 <-> S-Adenosyl-L-homocysteine + dihydrosirohydrochlorin | cytoplasm | - | B319_RS0105885 or B319_RS0107830 or B319_RS0116635 | -
sirohydrochlorin dehydrogenase (NAD) | dihydrosirohydrochlorin + NAD+ -> H+ + NADH + sirohydrochlorin | cytoplasm | 1.3.1.76, 2.1.1.107 | 1210443.6.1181_1_2.peg or 1210443.6.1181_1_2.peg or 1210443.6.1574_2.peg or 1210443.6.3237_2.peg | -
sirohydrochlorin ferrochelatase | Fe2+ + sirohydrochlorin -> 3 H+ + Siroheme | cytoplasm | 2.1.1.107, 1.3.1.76, 4.99.1.4 | B319_RS0105885 or B319_RS0116635 | -

Genes: 1210443.6.3548_35.peg, 1210443.6.3551_33.peg, 1210443.6.3549.peg, B319_RS0118305, 1210443.6.3544_38.peg, 1210443.6.3545_38.peg, B319_RS0118340, B319_RS0122050, B319_RS0108540, B319_RS0109620, 1210443.6.3027_30.peg, 1210443.6.3555_29.peg, B319_RS0118330, 1210443.6.3554_28.peg, B319_RS0105885, B319_RS0107830, B319_RS0116635, B319_RS0118295, 1210443.6.1181_1_2.peg, 1210443.6.1574_2.peg, 1210443.6.3237_2.peg, 1210443.6.3550.peg